One subsystem of ARA (lmarmiesse/TIMViz), a genome-scale metabolic model of Arabidopsis thaliana: 6 reactions and 11 genes.

- HMA + UDP-N-acetyl-α-D-glucosamine -> UDP-3-O-[(3R)-3-hydroxymyristoyl]-N-α-acetylglucosamine + a holo-[acyl-carrier protein] in the cytosol. UDPNACETYLGLUCOSAMACYLTRANS-RXN (EC 2.3.1.129), encoded by LpxA [AT4G29540] or GQT-2115.
- UDP-3-O-[(3R)-3-hydroxymyristoyl]-N-α-acetylglucosamine + H2O -> acetate + UDP-3-O-(3-hydroxymyristoyl)-α-D-glucosamine in the cytosol. UDPACYLGLCNACDEACETYL-RXN (EC 3.5.1.108), encoded by GQT-2533 or GQT-1749 or GQT-1562 or GQT-1561 or GQT-1426 or GQT-588.
- UDP-3-O-(3-hydroxymyristoyl)-α-D-glucosamine + HMA -> H+ + UDP-2,3-bis[O-(3R)-3-hydroxymyristoyl]-α-D-glucosamine + a holo-[acyl-carrier protein] in the cytosol. UDPHYDROXYMYRGLUCOSAMNACETYLTRANS-RXN (EC 2.3.1.191), encoded by LpxD2 [AT4G21220] or LpxD1 [AT4G05210].
- UDP-2,3-bis[O-(3R)-3-hydroxymyristoyl]-α-D-glucosamine + 2,3-bis[(3R)-3-hydroxymyristoyl]-α-D-glucosaminyl 1-phosphate -> H+ + UDP + lipid A disaccharide in the cytosol. LIPIDADISACCHARIDESYNTH-RXN (EC 2.4.1.182), encoded by LpxB [AT2G04560].
- ATP + lipid A disaccharide -> H+ + ADP + lipid IVA in the cytosol. TETRAACYLDISACC4KIN-RXN (EC 2.7.1.130), no gene assigned.
- H2O + UDP-2,3-bis[O-(3R)-3-hydroxymyristoyl]-α-D-glucosamine -> 2 H+ + uridine-5'-phosphate + 2,3-bis[(3R)-3-hydroxymyristoyl]-α-D-glucosaminyl 1-phosphate in the cytosol. LIPIDXSYNTHESIS-RXN (EC 3.6.1.54), no gene assigned.

Subsystem: lipid IV-sub-A-/sub- biosynthesis